Entner-Doudoroff pathway III (semi-phosphorylative) in Serinicoccus marinus
Subsystem of Serinicoccus-marinus (paromita98/RECONSTRUCTION-OF-GENOME-SCALE-METABOLIC-MODEL), a genome-scale metabolic model of Serinicoccus marinus. It holds 12 reactions and 4 genes.

reaction | equation | compartment | EC | gene rule | PMID
rxn00459_c0: 2-phospho-D-glycerate hydro-lyase (phosphoenolpyruvate-forming) | 2-Phospho-D-glycerate <=> H2O + Phosphoenolpyruvate | cytosol | 4.2.1.11 | NZ_CP043808_1_557646_558617 | -
rxn00148_c0: ATP:pyruvate 2-O-phosphotransferase | H+ + ADP + Phosphoenolpyruvate => Pyruvate + ATP | cytosol | 2.7.1.40 | NZ_CP043808_1_1817738_1816320 | -
rxn00304_c0: GTP:pyruvate 2-O-phosphotransferase | H+ + Phosphoenolpyruvate + GDP => Pyruvate + GTP | cytosol | 2.7.1.40 | NZ_CP043808_1_1817738_1816320 | -
rxn00411_c0: CTP:pyruvate 2-O-phosphotransferase | H+ + Phosphoenolpyruvate + CDP => Pyruvate + CTP | cytosol | 2.7.1.40 | NZ_CP043808_1_1817738_1816320 | -
rxn00460_c0: UTP:pyruvate 2-O-phosphotransferase | H+ + UDP + Phosphoenolpyruvate => Pyruvate + UTP | cytosol | 2.7.1.40 | NZ_CP043808_1_1817738_1816320 | -
rxn00517_c0: ITP:pyruvate 2-O-phosphotransferase | H+ + Phosphoenolpyruvate + IDP => Pyruvate + ITP | cytosol | 2.7.1.40 | NZ_CP043808_1_1817738_1816320 | -
rxn00840_c0: dATP:pyruvate 2-O-phosphotransferase | H+ + Phosphoenolpyruvate + dADP => Pyruvate + dATP | cytosol | 2.7.1.40 | NZ_CP043808_1_1817738_1816320 | -
rxn01354_c0: dGTP:pyruvate 2-O-phosphotransferase | H+ + Phosphoenolpyruvate + dGDP => Pyruvate + dGTP | cytosol | 2.7.1.40 | NZ_CP043808_1_1817738_1816320 | -
rxn01667_c0: NTP:pyruvate O2-phosphotransferase | H+ + Phosphoenolpyruvate + NDP => Pyruvate + NTP | cytosol | 2.7.1.40 | NZ_CP043808_1_1817738_1816320 | -
rxn01106_c0: 2-Phospho-D-glycerate 2,3-phosphomutase | 2-Phospho-D-glycerate <=> 3-Phosphoglycerate | cytosol | 5.4.2.11, 3.1.3.13 | NZ_CP043808_1_2774420_2773683 | -
rxn01121_c0: D-gluconate hydro-lyase (2-dehydro-3-deoxy-D-gluconate-forming) | GLCN => H2O + 2-keto-3-deoxygluconate | cytosol | 4.2.1.140, 4.2.1.39 | NZ_CP043808_1_2833011_2831332 | -
rxn02936_c0: 3-Phospho-D-erythronate hydro-lyase | 3-Phospho-D-erythronate <=> H2O + Phosphoenol-4-deoxy-3-tetrulosonate | cytosol | 4.2.1.11 | NZ_CP043808_1_557646_558617 | -